Fatty acid elongation in Rhodobacter capsulatus SB 1003
Subsystem of KBase model GCF_000021865.1, a genome-scale metabolic model of Rhodobacter capsulatus SB 1003. It holds 17 reactions and 7 genes.
The model file names no subsystems; reactions are grouped by the subsystem or pathway that their identifiers have in BiGG, VMH, KEGG or MetaCyc, so a group may be only a fragment of its pathway.

- NAD + (S)-3-Hydroxyhexadecanoyl-CoA <-> NADH + H+ + 3-Oxopalmitoyl-CoA in the cytosol. (S)-3-Hydroxyhexadecanoyl-CoA:NAD+ oxidoreductase (EC 1.1.1.211, 1.1.1.35), encoded by RCAP_RS02630.
- Acetyl-CoA + Myristoyl-CoA <-> CoA + 3-Oxopalmitoyl-CoA in the cytosol. myristoyl-CoA:acetylCoA C-myristoyltransferase (EC 2.3.1.155, 2.3.1.16), encoded by RCAP_RS17065 and RCAP_RS14790 and RCAP_RS02620.
- Acetyl-CoA + Hexanoyl-CoA <-> CoA + 3-Oxooctanoyl-CoA in the cytosol. Hexanoyl-CoA:acetyl-CoA C-acyltransferase (EC 2.3.1.16), encoded by RCAP_RS17065 and RCAP_RS14790 and RCAP_RS02620.
- NAD + (S)-Hydroxyoctanoyl-CoA <-> NADH + H+ + 3-Oxooctanoyl-CoA in the cytosol. (S)-Hydroxyoctanoyl-CoA:NAD+ oxidoreductase (EC 1.1.1.211, 1.1.1.35), encoded by RCAP_RS02630.
- (S)-Hydroxydecanoyl-CoA <-> H2O + (2E)-Decenoyl-CoA in the cytosol. (S)-Hydroxydecanoyl-CoA hydro-lyase (EC 4.2.1.17, 4.2.1.74), encoded by RCAP_RS15355 and RCAP_RS15505 and RCAP_RS04305.
- (S)-3-Hydroxydodecanoyl-CoA <-> H2O + (2E)-Dodecenoyl-CoA in the cytosol. (S)-3-Hydroxydodecanoyl-CoA hydro-lyase (EC 4.2.1.17, 4.2.1.74), encoded by RCAP_RS15355 and RCAP_RS15505 and RCAP_RS04305.
- NAD + (S)-3-Hydroxytetradecanoyl-CoA <-> NADH + H+ + 3-Oxotetradecanoyl-CoA in the cytosol. (S)-3-Hydroxytetradecanoyl-CoA:NAD+ oxidoreductase (EC 1.1.1.211, 1.1.1.35), encoded by RCAP_RS02630.
- Acetyl-CoA + Lauroyl-CoA <-> CoA + 3-Oxotetradecanoyl-CoA in the cytosol. Lauroyl-CoA:acetyl-CoA C-acyltransferase (EC 2.3.1.16), encoded by RCAP_RS14790 and RCAP_RS02620 and RCAP_RS17065.
- (S)-3-Hydroxyhexadecanoyl-CoA <-> H2O + (2E)-Hexadecenoyl-CoA in the cytosol. (S)-3-Hydroxyhexadecanoyl-CoA hydro-lyase (EC 4.2.1.17, 4.2.1.74), encoded by RCAP_RS15355 and RCAP_RS15505 and RCAP_RS04305.
- NAD + (S)-Hydroxydecanoyl-CoA <-> NADH + H+ + 3-Oxodecanoyl-CoA in the cytosol. (S)-Hydroxydecanoyl-CoA:NAD+ oxidoreductase (EC 1.1.1.211, 1.1.1.35), encoded by RCAP_RS02630.
- Acetyl-CoA + Octanoyl-CoA <-> CoA + 3-Oxodecanoyl-CoA in the cytosol. Octanoyl-CoA:acetyl-CoA C-acyltransferase (EC 2.3.1.16), encoded by RCAP_RS14790 and RCAP_RS02620 and RCAP_RS17065.
- (S)-Hydroxyoctanoyl-CoA <-> H2O + (2E)-Octenoyl-CoA in the cytosol. (S)-Hydroxyoctanoyl-CoA hydro-lyase (EC 4.2.1.17, 4.2.1.74), encoded by RCAP_RS15355 and RCAP_RS15505 and RCAP_RS04305.
- Acetyl-CoA + Decanoyl-CoA <-> CoA + 3-Oxododecanoyl-CoA in the cytosol. Decanoyl-CoA:acetyl-CoA C-acyltransferase (EC 2.3.1.16), encoded by RCAP_RS17065 and RCAP_RS14790 and RCAP_RS02620.
- NAD + (S)-3-Hydroxydodecanoyl-CoA <-> NADH + H+ + 3-Oxododecanoyl-CoA in the cytosol. (S)-3-Hydroxydodecanoyl-CoA:NAD+ oxidoreductase (EC 1.1.1.211, 1.1.1.35), encoded by RCAP_RS02630.
- NAD + (S)-Hydroxyhexanoyl-CoA <-> NADH + H+ + 3-Oxohexanoyl-CoA in the cytosol. (S)-Hydroxyhexanoyl-CoA:NAD+ oxidoreductase (EC 1.1.1.211, 1.1.1.35), encoded by RCAP_RS02630.
- Acetyl-CoA + Butyryl-CoA <-> CoA + 3-Oxohexanoyl-CoA in the cytosol. butanoyl-CoA:acetyl-CoA C-butanoyltransferase (EC 2.3.1.16, 2.3.1.9), encoded by (RCAP_RS17065 and RCAP_RS14790 and RCAP_RS02620) or (RCAP_RS14790 and RCAP_RS02620 and RCAP_RS17065).
- (S)-3-Hydroxytetradecanoyl-CoA <-> H2O + (2E)-Tetradecenoyl-CoA in the cytosol. (S)-3-Hydroxytetradecanoyl-CoA hydro-lyase (EC 4.2.1.17, 4.2.1.74), encoded by RCAP_RS15355 and RCAP_RS15505 and RCAP_RS04305.

Genes: RCAP_RS02630, RCAP_RS17065, RCAP_RS14790, RCAP_RS02620, RCAP_RS15355, RCAP_RS15505, RCAP_RS04305